De Novo Triacylglycerol Biosynthesis TG(15:0/22:0/24:1(15Z)) (SMP0089097, PW090116)

Organism: Rattus norvegicus
Category: Metabolic

Summary:
A triglyceride (TG, triacylglycerol, TAG, or triacylglyceride) is an ester derived from glycerol and three fatty acids. Triglycerides are the main constituents of body fat in humans and other animals, as well as vegetable fat. They are also present in the blood to enable the bidirectional transference of adipose fat and blood glucose from the liver, and are a major component of human skin oils (Wikipedia). De novo biosynthesis of triglycerides is also known as the phosphatidic acid pathway, and it is mainly associated with the liver and adipose tissue. All membrane-localized enzymes are coloured dark green in the image. First, dihydroxyacetone phosphate (or glycerone phosphate) from glycolysis is used by the cytosolic enzyme glycerol-3-phosphate dehydrogenase [NAD(+)] to synthesize sn-glycerol 3-phosphate. Second, the mitochondrial outer membrane enzyme glycerol-3-phosphate acyltransferase esterifies an acyl-group to the sn-1 position of sn-glycerol 3-phosphate to form 1-acyl-sn-glycerol 3-phosphate (lysophosphatidic acid or LPA). The next three steps are localized to the endoplasmic reticulum membrane. The enzyme 1-acyl-sn-glycerol-3-phosphate acyltransferase converts LPA into phosphatidic acid (1,2-diacyl-sn-glycerol 3-phosphate) by esterifying an acyl-group to the sn-2 position of the glycerol backbone. Next, magnesium-dependent phosphatidate phosphatase catalyzes the conversion of phosphatidic acid into diacylglycerol. Last, the enzyme diacylglycerol O-acyltransferase synthesizes triacylglycerol from diacylglycerol and a fatty acyl-CoA.

Reactions:
1. NADH + Dihydroxyacetone phosphate + Hydrogen Ion => NAD + Glycerol 3-phosphate; catalyst: Glycerol-3-phosphate dehydrogenase [NAD(+)], cytoplasmic (Gpd1l)
2. Pentadecanoyl-CoA + Glycerol 3-phosphate => Coenzyme A + LPA(15:0/0:0); catalyst: Glycerol-3-phosphate acyltransferase 2, mitochondrial (Gpat2)
3. Transport: LPA(15:0/0:0) [Mitochondrial Outer Membrane] => LPA(15:0/0:0) [Endoplasmic Reticulum Membrane]
4. Docosanoyl-CoA + LPA(15:0/0:0) => Coenzyme A + PA(15:0/22:0); catalyst: 1-acylglycerol-3-phosphate O-acyltransferase 1
5. PA(15:0/22:0) + Water => DG(15:0/22:0/0:0) + Phosphate; catalyst: Lipin 2
6. Nervonoyl-CoA + DG(15:0/22:0/0:0) => Coenzyme A + TG(15:0/22:0/24:1(15Z)); catalyst: Diacylglycerol O-acyltransferase (Dgat1)

Linked pathways:
Glycolysis via Dihydroxyacetone phosphate

Proteins:
Glycerol-3-phosphate dehydrogenase [NAD(+)] (Gpd1l, D3ZAP9); Glycerol-3-phosphate acyltransferase 2, mitochondrial (Gpat2, D3ZI76); 1-acylglycerol-3-phosphate O-acyltransferase 1; Lipin 2; Diacylglycerol O-acyltransferase 1 (Dgat1, Q9ERM3)

Metabolites:
Coenzyme A; DG(15:0/22:0/0:0); Dihydroxyacetone phosphate; Docosanoyl-CoA; Glycerol 3-phosphate; Hydrogen Ion; LPA(15:0/0:0); NAD; NADH; Nervonoyl-CoA; PA(15:0/22:0); Pentadecanoyl-CoA; Phosphate; TG(15:0/22:0/24:1(15Z)); Water